One subsystem of Model Exported from COBRA Toolbox (emilpaulitz/PCM), a genome-scale metabolic model of an organism or community that the file does not name: 3 reactions and 5 genes.

1. O-phospho-L-serine phosphohydrolase, EC 3.1.3.3
   H2O, water + O-Phosphoserine -> Orthophosphate + Serine  (chloroplast)
   Genes: LOC100285190

2. 3-Phospho-D-glycerate:NAD+ 2-oxidoreductase, EC 1.1.1.95
   Nicotinamide adenine dinucleotide + 3-Phosphoglycerate <-> Nicotinamide adenine dinucleotide - reduced + H+, proton + 3-Phosphohydroxypyruvate  (chloroplast)
   Genes: LOC100280735 or lcl_NC_050097.1_prot_XP_008668774.1_399 or lcl_NC_050105.1_prot_NP_001147127.2_3669

3. 3-Phosphoserine:2-oxoglutarate aminotransferase, EC 2.6.1.52
   alpha-Ketoglutarate, 2-Oxoglutarate + O-Phosphoserine <-> Glutamate + 3-Phosphohydroxypyruvate  (chloroplast)
   Genes: LOC100284817

Genes: LOC100285190, LOC100280735, lcl_NC_050097.1_prot_XP_008668774.1_399, lcl_NC_050105.1_prot_NP_001147127.2_3669, LOC100284817

Subsystem: MetaCyc:L-serine biosynthesis I